# Cardiolipin Biosynthesis CL(16:1(9Z)/16:0/16:1(9Z)/18:1(11Z)) (SMP0068942, PW069955)

Organism: Mus musculus
Category: Metabolic

## Reactions and transport
1. NADH + Dihydroxyacetone phosphate + Hydrogen Ion => NAD + Glycerol 3-phosphate; catalyst: Glycerol-3-phosphate dehydrogenase [NAD(+)], cytoplasmic (Gpd1)
2. Palmitoleyl-CoA + Glycerol 3-phosphate => Coenzyme A + LPA(16:1(9Z)/0:0); catalyst: Glycerol-3-phosphate acyltransferase 1, mitochondrial (Gpam)
3. LPA(16:1(9Z)/0:0) + Palmityl-CoA => Coenzyme A + PA(16:1(9Z)/16:0); catalyst: 1-acyl-sn-glycerol-3-phosphate acyltransferase epsilon (Agpat5)
4. Transport: PA(16:1(9Z)/16:0) [Mitochondrial Outer Membrane] => PA(16:1(9Z)/16:0) [Mitochondrial Inner Membrane]
5. Cytidine triphosphate + PA(16:1(9Z)/16:0) => CDP-DG(16:1(9Z)/16:0) + Pyrophosphate; catalyst: Phosphatidate cytidylyltransferase 2 (Cds2); EC 2.7.7.41
6. CDP-DG(16:1(9Z)/16:0) + Glycerol 3-phosphate => Cytidine monophosphate + PGP(16:1(9Z)/16:0); catalyst: CDP-diacylglycerol--glycerol-3-phosphate 3-phosphatidyltransferase, mitochondrial (Pgs1); EC 2.7.8.5
7. PGP(16:1(9Z)/16:0) + Water => PG(16:1(9Z)/16:0) + Phosphate; catalyst: Phosphatidylglycerophosphatase and protein-tyrosine phosphatase 1 (Ptpmt1)
8. CDP-DG(16:1(9Z)/18:1(11Z)) + PG(16:1(9Z)/16:0) => Cytidine monophosphate + CL(16:1(9Z)/16:0/16:1(9Z)/18:1(11Z)); catalyst: Cardiolipin synthase (CMP-forming) (Crls1)

## Linked pathways
Glycolysis via Dihydroxyacetone phosphate

## Proteins
Glycerol-3-phosphate acyltransferase 1, mitochondrial (Gpam, Q61586); Phosphatidylglycerophosphatase and protein-tyrosine phosphatase 1 (Ptpmt1, Q66GT5); CDP-diacylglycerol--glycerol-3-phosphate 3-phosphatidyltransferase, mitochondrial (Pgs1, Q8BHF7); Phosphatidate cytidylyltransferase 2 (Cds2, Q99L43); 1-acyl-sn-glycerol-3-phosphate acyltransferase epsilon (Agpat5, Q9D1E8); Cardiolipin synthase (CMP-forming) (Crls1, Q80ZM8); Glycerol-3-phosphate dehydrogenase [NAD(+)], cytoplasmic (Gpd1, P13707)

## Metabolites
CDP-DG(16:1(9Z)/16:0); CDP-DG(16:1(9Z)/18:1(11Z)); CL(16:1(9Z)/16:0/16:1(9Z)/18:1(11Z)); Coenzyme A; Cytidine monophosphate; Cytidine triphosphate; Dihydroxyacetone phosphate; Glycerol 3-phosphate; Hydrogen Ion; LPA(16:1(9Z)/0:0); NAD; NADH; PA(16:1(9Z)/16:0); PG(16:1(9Z)/16:0); PGP(16:1(9Z)/16:0); Palmitoleyl-CoA; Palmityl-CoA; Phosphate; Pyrophosphate; Water

## Description
Cardiolipin (CL) is an important component of the inner mitochondrial membrane where it constitutes about 20% of the total lipid composition. It is essential for the optimal function of numerous enzymes that are involved in mitochondrial energy metabolism (Wikipedia). Cardiolipin biosynthesis occurs mainly in the mitochondria, but there also exists an alternative synthesis route for CDP-diacylglycerol that takes place in the endoplasmic reticulum. This second route may supplement this pathway. All membrane-localized enzymes are coloured dark green in the image. First, dihydroxyacetone phosphate (or glycerone phosphate) from glycolysis is used by the cytosolic enzyme glycerol-3-phosphate dehydrogenase [NAD(+)] to synthesize sn-glycerol 3-phosphate. Second, the mitochondrial outer membrane enzyme glycerol-3-phosphate acyltransferase esterifies an acyl-group to the sn-1 position of sn-glycerol 3-phosphate to form 1-acyl-sn-glycerol 3-phosphate (lysophosphatidic acid or LPA). Third, the enzyme 1-acyl-sn-glycerol-3-phosphate acyltransferase converts LPA into phosphatidic acid (PA or 1,2-diacyl-sn-glycerol 3-phosphate) by esterifying an acyl-group to the sn-2 position of the glycerol backbone. PA is then transferred to the inner mitochondrial membrane to continue cardiolipin synthesis. Fourth, magnesium-dependent phosphatidate cytidylyltransferase catalyzes the conversion of PA into CDP-diacylglycerol. Fifth, CDP-diacylglycerol--glycerol-3-phosphate 3-phosphatidyltransferase synthesizes phosphatidylglycerophosphate (PGP). Sixth, phosphatidylglycerophosphatase and protein-tyrosine phosphatase dephosphorylates PGP to form phosphatidylglycerol (PG). Last, cardiolipin synthase catalyzes the synthesis of cardiolipin by transferring a phosphatidyl group from a second CDP-diacylglycerol to PG. It requires a divalent metal cation cofactor.